Inositol phosphate metabolism in Homo sapiens (part 2 of 2)
Subsystem of ecModel_batch (SysBioChalmers/EnzymeConstrained_humanModels), a genome-scale metabolic model of Homo sapiens. It holds 323 reactions and 84 genes.

166. (No2) (HMR_6563No2)
   pmet_HMR_6563 [cytosol] + 0.00025253 prot_P23677 [extracellular] → 1D-myo-inositol-1,3,4,5-tetrakisphosphate [cytosol] + ADP [cytosol] + H+ [cytosol]
   Genes: ITPKA

167. (No3) (HMR_6563No3)
   pmet_HMR_6563 [cytosol] + 0.00025253 prot_P27987 [extracellular] → 1D-myo-inositol-1,3,4,5-tetrakisphosphate [cytosol] + ADP [cytosol] + H+ [cytosol]
   Genes: ITPKB

168. (No2) (HMR_6559No2)
   3.2051e-07 prot_Q4KWH8 [extracellular] + pmet_HMR_6559 [cytosol] → 1,2-diacylglycerol-LD-PI pool [cytosol] + D-myo-inositol-1,4,5-trisphosphate [cytosol] + H+ [cytosol]
   Genes: PLCH1

169. (No3) (HMR_6559No3)
   3.2051e-07 prot_Q9BRC7 [extracellular] + pmet_HMR_6559 [cytosol] → 1,2-diacylglycerol-LD-PI pool [cytosol] + D-myo-inositol-1,4,5-trisphosphate [cytosol] + H+ [cytosol]
   Genes: PLCD4

170. (No4) (HMR_6559No4)
   3.2051e-07 prot_P19174 [extracellular] + pmet_HMR_6559 [cytosol] → 1,2-diacylglycerol-LD-PI pool [cytosol] + D-myo-inositol-1,4,5-trisphosphate [cytosol] + H+ [cytosol]
   Genes: PLCG1

171. (No5) (HMR_6559No5)
   3.2051e-07 prot_Q9P212 [extracellular] + pmet_HMR_6559 [cytosol] → 1,2-diacylglycerol-LD-PI pool [cytosol] + D-myo-inositol-1,4,5-trisphosphate [cytosol] + H+ [cytosol]
   Genes: PLCE1

172. (No6) (HMR_6559No6)
   3.2051e-07 prot_Q01970 [extracellular] + pmet_HMR_6559 [cytosol] → 1,2-diacylglycerol-LD-PI pool [cytosol] + D-myo-inositol-1,4,5-trisphosphate [cytosol] + H+ [cytosol]
   Genes: PLCB3

173. (No7) (HMR_6559No7)
   3.2051e-07 prot_Q9UPR0 [extracellular] + pmet_HMR_6559 [cytosol] → 1,2-diacylglycerol-LD-PI pool [cytosol] + D-myo-inositol-1,4,5-trisphosphate [cytosol] + H+ [cytosol]
   Genes: PLCL2

174. (No8) (HMR_6559No8)
   3.2051e-07 prot_Q8N3E9 [extracellular] + pmet_HMR_6559 [cytosol] → 1,2-diacylglycerol-LD-PI pool [cytosol] + D-myo-inositol-1,4,5-trisphosphate [cytosol] + H+ [cytosol]
   Genes: PLCD3

175. (No9) (HMR_6559No9)
   3.2051e-07 prot_Q9NQ66 [extracellular] + pmet_HMR_6559 [cytosol] → 1,2-diacylglycerol-LD-PI pool [cytosol] + D-myo-inositol-1,4,5-trisphosphate [cytosol] + H+ [cytosol]
   Genes: ENSG00000182621

176. (No10) (HMR_6559No10)
   3.2051e-07 prot_P51178 [extracellular] + pmet_HMR_6559 [cytosol] → 1,2-diacylglycerol-LD-PI pool [cytosol] + D-myo-inositol-1,4,5-trisphosphate [cytosol] + H+ [cytosol]
   Genes: PLCD1

177. (No11) (HMR_6559No11)
   3.2051e-07 prot_Q0VAA5 [extracellular] + pmet_HMR_6559 [cytosol] → 1,2-diacylglycerol-LD-PI pool [cytosol] + D-myo-inositol-1,4,5-trisphosphate [cytosol] + H+ [cytosol]
   Genes: PLCXD2

178. (No2) (HMR_6595No2)
   0.00060106 prot_Q99755 [extracellular] + pmet_HMR_6595 [cytosol] → ADP [cytosol] + H+ [cytosol] + phosphatidylinositol-3,4,5-trisphosphate [cytosol]
   Genes: PIP5K1A

179. (No3) (HMR_6595No3)
   0.00060106 prot_O60331 [extracellular] + pmet_HMR_6595 [cytosol] → ADP [cytosol] + H+ [cytosol] + phosphatidylinositol-3,4,5-trisphosphate [cytosol]
   Genes: PIP5K1C

180. (No2) (HMR_6553No2)
   pmet_HMR_6553 [cytosol] + 2.8607e-07 prot_Q86T03 [extracellular] → 1-phosphatidyl-1D-myo-inositol-5-phosphate [cytosol] + Pi [cytosol]
   Genes: PIP4P1

181. (No2) (HMR_6551No2)
   pmet_HMR_6551 [cytosol] + 0.00060106 prot_Q99755 [extracellular] → ADP [cytosol] + H+ [cytosol] + phosphatidylinositol-4,5-bisphosphate [cytosol]
   Genes: PIP5K1A

182. (No3) (HMR_6551No3)
   pmet_HMR_6551 [cytosol] + 0.00060106 prot_O60331 [extracellular] → ADP [cytosol] + H+ [cytosol] + phosphatidylinositol-4,5-bisphosphate [cytosol]
   Genes: PIP5K1C

183. (arm) (arm_HMR_8822)
   1-phosphatidyl-1D-myo-inositol-4-phosphate + H2O → pmet_HMR_8822  (cytosol)
   Genes: PLCB4 or PLCH1 or PLCD4 or PLCG1 or PLCE1 or PLCB3 or PLCL2 or PLCD3 or ENSG00000182621 or PLCD1 or PLCXD2

184. (No1) (HMR_8822No1)
   3.2051e-07 prot_Q15147 [extracellular] + pmet_HMR_8822 [cytosol] → 1,2-diacylglycerol-LD-PI pool [cytosol] + 1D-myo-inositol-1,4-bisphosphate [cytosol] + H+ [cytosol]
   Genes: PLCB4

185. (No2) (HMR_8822No2)
   3.2051e-07 prot_Q4KWH8 [extracellular] + pmet_HMR_8822 [cytosol] → 1,2-diacylglycerol-LD-PI pool [cytosol] + 1D-myo-inositol-1,4-bisphosphate [cytosol] + H+ [cytosol]
   Genes: PLCH1

186. (No3) (HMR_8822No3)
   3.2051e-07 prot_Q9BRC7 [extracellular] + pmet_HMR_8822 [cytosol] → 1,2-diacylglycerol-LD-PI pool [cytosol] + 1D-myo-inositol-1,4-bisphosphate [cytosol] + H+ [cytosol]
   Genes: PLCD4

187. (No4) (HMR_8822No4)
   3.2051e-07 prot_P19174 [extracellular] + pmet_HMR_8822 [cytosol] → 1,2-diacylglycerol-LD-PI pool [cytosol] + 1D-myo-inositol-1,4-bisphosphate [cytosol] + H+ [cytosol]
   Genes: PLCG1

188. (No5) (HMR_8822No5)
   3.2051e-07 prot_Q9P212 [extracellular] + pmet_HMR_8822 [cytosol] → 1,2-diacylglycerol-LD-PI pool [cytosol] + 1D-myo-inositol-1,4-bisphosphate [cytosol] + H+ [cytosol]
   Genes: PLCE1

189. (No6) (HMR_8822No6)
   3.2051e-07 prot_Q01970 [extracellular] + pmet_HMR_8822 [cytosol] → 1,2-diacylglycerol-LD-PI pool [cytosol] + 1D-myo-inositol-1,4-bisphosphate [cytosol] + H+ [cytosol]
   Genes: PLCB3

190. (No7) (HMR_8822No7)
   3.2051e-07 prot_Q9UPR0 [extracellular] + pmet_HMR_8822 [cytosol] → 1,2-diacylglycerol-LD-PI pool [cytosol] + 1D-myo-inositol-1,4-bisphosphate [cytosol] + H+ [cytosol]
   Genes: PLCL2

191. (No8) (HMR_8822No8)
   3.2051e-07 prot_Q8N3E9 [extracellular] + pmet_HMR_8822 [cytosol] → 1,2-diacylglycerol-LD-PI pool [cytosol] + 1D-myo-inositol-1,4-bisphosphate [cytosol] + H+ [cytosol]
   Genes: PLCD3

192. (No9) (HMR_8822No9)
   3.2051e-07 prot_Q9NQ66 [extracellular] + pmet_HMR_8822 [cytosol] → 1,2-diacylglycerol-LD-PI pool [cytosol] + 1D-myo-inositol-1,4-bisphosphate [cytosol] + H+ [cytosol]
   Genes: ENSG00000182621

193. (No10) (HMR_8822No10)
   3.2051e-07 prot_P51178 [extracellular] + pmet_HMR_8822 [cytosol] → 1,2-diacylglycerol-LD-PI pool [cytosol] + 1D-myo-inositol-1,4-bisphosphate [cytosol] + H+ [cytosol]
   Genes: PLCD1

194. (No11) (HMR_8822No11)
   3.2051e-07 prot_Q0VAA5 [extracellular] + pmet_HMR_8822 [cytosol] → 1,2-diacylglycerol-LD-PI pool [cytosol] + 1D-myo-inositol-1,4-bisphosphate [cytosol] + H+ [cytosol]
   Genes: PLCXD2

195. (No2) (HMR_8813No2)
   0.00060106 prot_Q99755 [extracellular] + pmet_HMR_8813 [cytosol] → 1-phosphatidyl-1D-myo-inositol-3,4-bisphosphate [cytosol] + ADP [cytosol] + H+ [cytosol]
   Genes: PIP5K1A

196. (No3) (HMR_8813No3)
   0.00060106 prot_O60331 [extracellular] + pmet_HMR_8813 [cytosol] → 1-phosphatidyl-1D-myo-inositol-3,4-bisphosphate [cytosol] + ADP [cytosol] + H+ [cytosol]
   Genes: PIP5K1C

197. (arm) (arm_HMR_8815)
   1-phosphatidyl-1D-myo-inositol-3-phosphate + ATP → pmet_HMR_8815  (cytosol)
   Genes: PIP5K1B or PIP5K1A or PIP5K1C

198. (No1) (HMR_8815No1)
   0.00060106 prot_O14986 [extracellular] + pmet_HMR_8815 [cytosol] → ADP [cytosol] + H+ [cytosol] + phosphatidylinositol-3,5-bisphosphate [cytosol]
   Genes: PIP5K1B

199. (No2) (HMR_8815No2)
   0.00060106 prot_Q99755 [extracellular] + pmet_HMR_8815 [cytosol] → ADP [cytosol] + H+ [cytosol] + phosphatidylinositol-3,5-bisphosphate [cytosol]
   Genes: PIP5K1A

200. (No3) (HMR_8815No3)
   0.00060106 prot_O60331 [extracellular] + pmet_HMR_8815 [cytosol] → ADP [cytosol] + H+ [cytosol] + phosphatidylinositol-3,5-bisphosphate [cytosol]
   Genes: PIP5K1C

201. (No2) (HMR_6545No2)
   pmet_HMR_6545 [cytosol] + 2.8607e-07 prot_Q13613 [extracellular] → 1-phosphatidyl-1D-myo-inositol-3-phosphate [cytosol] + Pi [cytosol]
   Genes: MTMR1

202. (No3) (HMR_6545No3)
   pmet_HMR_6545 [cytosol] + 2.8607e-07 prot_Q13614 [extracellular] → 1-phosphatidyl-1D-myo-inositol-3-phosphate [cytosol] + Pi [cytosol]
   Genes: MTMR2

203. (No4) (HMR_6545No4)
   pmet_HMR_6545 [cytosol] + 2.8607e-07 prot_Q96EF0 [extracellular] → 1-phosphatidyl-1D-myo-inositol-3-phosphate [cytosol] + Pi [cytosol]
   Genes: MTMR8

204. (No5) (HMR_6545No5)
   pmet_HMR_6545 [cytosol] + 2.8607e-07 prot_Q63HR2 [extracellular] → 1-phosphatidyl-1D-myo-inositol-3-phosphate [cytosol] + Pi [cytosol]
   Genes: TNS2

205. (No6) (HMR_6545No6)
   pmet_HMR_6545 [cytosol] + 2.8607e-07 prot_Q86UY8 [extracellular] → 1-phosphatidyl-1D-myo-inositol-3-phosphate [cytosol] + Pi [cytosol]
   Genes: NT5DC3

206. (No7) (HMR_6545No7)
   pmet_HMR_6545 [cytosol] + 2.8607e-07 prot_Q92562 [extracellular] → 1-phosphatidyl-1D-myo-inositol-3-phosphate [cytosol] + Pi [cytosol]
   Genes: FIG4

207. (No8) (HMR_6545No8)
   2.8607e-07 prot_Q8TCD5 [extracellular] + pmet_HMR_6545 [cytosol] → 1-phosphatidyl-1D-myo-inositol-3-phosphate [cytosol] + Pi [cytosol]
   Genes: NT5C

208. (No9) (HMR_6545No9)
   2.8607e-07 prot_Q9BX95 [extracellular] + pmet_HMR_6545 [cytosol] → 1-phosphatidyl-1D-myo-inositol-3-phosphate [cytosol] + Pi [cytosol]
   Genes: SGPP1

209. (No10) (HMR_6545No10)
   pmet_HMR_6545 [cytosol] + 2.8607e-07 prot_Q05D32 [extracellular] → 1-phosphatidyl-1D-myo-inositol-3-phosphate [cytosol] + Pi [cytosol]
   Genes: CTDSPL2

210. (No11) (HMR_6545No11)
   pmet_HMR_6545 [cytosol] + 2.8607e-07 prot_Q9Y217 [extracellular] → 1-phosphatidyl-1D-myo-inositol-3-phosphate [cytosol] + Pi [cytosol]
   Genes: MTMR6

211. (No12) (HMR_6545No12)
   2.8607e-07 prot_O75319 [extracellular] + pmet_HMR_6545 [cytosol] → 1-phosphatidyl-1D-myo-inositol-3-phosphate [cytosol] + Pi [cytosol]
   Genes: DUSP11

212. (No13) (HMR_6545No13)
   2.8607e-07 prot_A2A3K4 [extracellular] + pmet_HMR_6545 [cytosol] → 1-phosphatidyl-1D-myo-inositol-3-phosphate [cytosol] + Pi [cytosol]
   Genes: PTPDC1

213. (No14) (HMR_6545No14)
   pmet_HMR_6545 [cytosol] + 2.8607e-07 prot_Q8IWX5 [extracellular] → 1-phosphatidyl-1D-myo-inositol-3-phosphate [cytosol] + Pi [cytosol]
   Genes: SGPP2

214. (No15) (HMR_6545No15)
   pmet_HMR_6545 [cytosol] + 2.8607e-07 prot_Q8NCE2 [extracellular] → 1-phosphatidyl-1D-myo-inositol-3-phosphate [cytosol] + Pi [cytosol]
   Genes: MTMR14

215. (No16) (HMR_6545No16)
   pmet_HMR_6545 [cytosol] + 2.8607e-07 prot_O15357 [extracellular] → 1-phosphatidyl-1D-myo-inositol-3-phosphate [cytosol] + Pi [cytosol]
   Genes: INPPL1

216. (No17) (HMR_6545No17)
   pmet_HMR_6545 [cytosol] + 0.00019841 prot_Q10713 [extracellular] → 1-phosphatidyl-1D-myo-inositol-3-phosphate [cytosol] + Pi [cytosol]
   Genes: PMPCA

217. (No18) (HMR_6545No18)
   pmet_HMR_6545 [cytosol] + 1.712e-05 prot_Q9Y2H2 [extracellular] → 1-phosphatidyl-1D-myo-inositol-3-phosphate [cytosol] + Pi [cytosol]
   Genes: INPP5F

218. (No19) (HMR_6545No19)
   pmet_HMR_6545 [cytosol] + 2.8607e-07 prot_Q8IY26 [extracellular] → 1-phosphatidyl-1D-myo-inositol-3-phosphate [cytosol] + Pi [cytosol]
   Genes: PLPP6

219. (No20) (HMR_6545No20)
   pmet_HMR_6545 [cytosol] + 2.8607e-07 prot_Q9NTJ5 [extracellular] → 1-phosphatidyl-1D-myo-inositol-3-phosphate [cytosol] + Pi [cytosol]
   Genes: SACM1L

220. (No21) (HMR_6545No21)
   pmet_HMR_6545 [cytosol] + 2.8607e-07 prot_Q86V88 [extracellular] → 1-phosphatidyl-1D-myo-inositol-3-phosphate [cytosol] + Pi [cytosol]
   Genes: MDP1

221. (No2) (HMR_6549No2)
   pmet_HMR_6549 [cytosol] + 2.8607e-07 prot_O15327 [extracellular] → 1-phosphatidyl-1D-myo-inositol-3-phosphate [cytosol] + Pi [cytosol]
   Genes: INPP4B

222. (No2) (HMR_6552No2)
   pmet_HMR_6552 [cytosol] + 0.00012816 prot_Q01968 [extracellular] → 1-phosphatidyl-1D-myo-inositol-4-phosphate [cytosol] + Pi [cytosol]
   Genes: OCRL

223. (No3) (HMR_6552No3)
   pmet_HMR_6552 [cytosol] + 0.00012816 prot_Q9NRR6 [extracellular] → 1-phosphatidyl-1D-myo-inositol-4-phosphate [cytosol] + Pi [cytosol]
   Genes: INPP5E

224. (No4) (HMR_6552No4)
   pmet_HMR_6552 [cytosol] + 0.00012816 prot_O43426 [extracellular] → 1-phosphatidyl-1D-myo-inositol-4-phosphate [cytosol] + Pi [cytosol]
   Genes: SYNJ1

225. (No5) (HMR_6552No5)
   pmet_HMR_6552 [cytosol] + 0.00012816 prot_P32019 [extracellular] → 1-phosphatidyl-1D-myo-inositol-4-phosphate [cytosol] + Pi [cytosol]
   Genes: INPP5B

226. (No2) (HMR_6554No2)
   pmet_HMR_6554 [cytosol] + 0.026455 prot_Q8TBX8 [extracellular] → ADP [cytosol] + H+ [cytosol] + phosphatidylinositol-4,5-bisphosphate [cytosol]
   Genes: PIP4K2C

227. (No3) (HMR_6554No3)
   pmet_HMR_6554 [cytosol] + 0.026455 prot_P78356 [extracellular] → ADP [cytosol] + H+ [cytosol] + phosphatidylinositol-4,5-bisphosphate [cytosol]
   Genes: PIP4K2B

228. (No2) (HMR_6579No2)
   0.00060106 prot_Q99755 [extracellular] + pmet_HMR_6579 [cytosol] → 1-phosphatidyl-1D-myo-inositol-5-phosphate [cytosol] + ADP [cytosol] + H+ [cytosol]
   Genes: PIP5K1A

229. (No3) (HMR_6579No3)
   0.00060106 prot_O60331 [extracellular] + pmet_HMR_6579 [cytosol] → 1-phosphatidyl-1D-myo-inositol-5-phosphate [cytosol] + ADP [cytosol] + H+ [cytosol]
   Genes: PIP5K1C

230. (No2) (HMR_6547No2)
   2.8607e-07 prot_Q13613 [extracellular] + pmet_HMR_6547 [cytosol] → PI pool [cytosol] + Pi [cytosol]
   Genes: MTMR1

231. (No3) (HMR_6547No3)
   2.8607e-07 prot_Q13614 [extracellular] + pmet_HMR_6547 [cytosol] → PI pool [cytosol] + Pi [cytosol]
   Genes: MTMR2

232. (No4) (HMR_6547No4)
   2.8607e-07 prot_Q96EF0 [extracellular] + pmet_HMR_6547 [cytosol] → PI pool [cytosol] + Pi [cytosol]
   Genes: MTMR8

233. (No5) (HMR_6547No5)
   2.8607e-07 prot_Q63HR2 [extracellular] + pmet_HMR_6547 [cytosol] → PI pool [cytosol] + Pi [cytosol]
   Genes: TNS2

234. (No6) (HMR_6547No6)
   2.8607e-07 prot_Q86UY8 [extracellular] + pmet_HMR_6547 [cytosol] → PI pool [cytosol] + Pi [cytosol]
   Genes: NT5DC3

235. (No7) (HMR_6547No7)
   2.8607e-07 prot_Q92562 [extracellular] + pmet_HMR_6547 [cytosol] → PI pool [cytosol] + Pi [cytosol]
   Genes: FIG4

236. (No8) (HMR_6547No8)
   2.8607e-07 prot_Q8TCD5 [extracellular] + pmet_HMR_6547 [cytosol] → PI pool [cytosol] + Pi [cytosol]
   Genes: NT5C

237. (No9) (HMR_6547No9)
   2.8607e-07 prot_Q9BX95 [extracellular] + pmet_HMR_6547 [cytosol] → PI pool [cytosol] + Pi [cytosol]
   Genes: SGPP1

238. (No10) (HMR_6547No10)
   2.8607e-07 prot_Q05D32 [extracellular] + pmet_HMR_6547 [cytosol] → PI pool [cytosol] + Pi [cytosol]
   Genes: CTDSPL2

239. (No11) (HMR_6547No11)
   2.8607e-07 prot_Q9Y217 [extracellular] + pmet_HMR_6547 [cytosol] → PI pool [cytosol] + Pi [cytosol]
   Genes: MTMR6

240. (No12) (HMR_6547No12)
   2.8607e-07 prot_O75319 [extracellular] + pmet_HMR_6547 [cytosol] → PI pool [cytosol] + Pi [cytosol]
   Genes: DUSP11

241. (No13) (HMR_6547No13)
   2.8607e-07 prot_A2A3K4 [extracellular] + pmet_HMR_6547 [cytosol] → PI pool [cytosol] + Pi [cytosol]
   Genes: PTPDC1

242. (No14) (HMR_6547No14)
   2.8607e-07 prot_Q8IWX5 [extracellular] + pmet_HMR_6547 [cytosol] → PI pool [cytosol] + Pi [cytosol]
   Genes: SGPP2

243. (No15) (HMR_6547No15)
   2.8607e-07 prot_Q8NCE2 [extracellular] + pmet_HMR_6547 [cytosol] → PI pool [cytosol] + Pi [cytosol]
   Genes: MTMR14

244. (No16) (HMR_6547No16)
   2.8607e-07 prot_O15357 [extracellular] + pmet_HMR_6547 [cytosol] → PI pool [cytosol] + Pi [cytosol]
   Genes: INPPL1

245. (No17) (HMR_6547No17)
   0.00019841 prot_Q10713 [extracellular] + pmet_HMR_6547 [cytosol] → PI pool [cytosol] + Pi [cytosol]
   Genes: PMPCA

246. (No18) (HMR_6547No18)
   1.712e-05 prot_Q9Y2H2 [extracellular] + pmet_HMR_6547 [cytosol] → PI pool [cytosol] + Pi [cytosol]
   Genes: INPP5F

247. (No19) (HMR_6547No19)
   2.8607e-07 prot_Q8IY26 [extracellular] + pmet_HMR_6547 [cytosol] → PI pool [cytosol] + Pi [cytosol]
   Genes: PLPP6

248. (No20) (HMR_6547No20)
   2.8607e-07 prot_Q9NTJ5 [extracellular] + pmet_HMR_6547 [cytosol] → PI pool [cytosol] + Pi [cytosol]
   Genes: SACM1L

249. (No21) (HMR_6547No21)
   2.8607e-07 prot_Q86V88 [extracellular] + pmet_HMR_6547 [cytosol] → PI pool [cytosol] + Pi [cytosol]
   Genes: MDP1

250. (No2) (HMR_6546No2)
   pmet_HMR_6546 [cytosol] + 0.00010028 prot_Q9UBF8 [extracellular] → 1-phosphatidyl-1D-myo-inositol-4-phosphate [cytosol] + ADP [cytosol] + H+ [cytosol]
   Genes: PI4KB

251. (No3) (HMR_6546No3)
   pmet_HMR_6546 [cytosol] + 0.00010028 prot_Q9BTU6 [extracellular] → 1-phosphatidyl-1D-myo-inositol-4-phosphate [cytosol] + ADP [cytosol] + H+ [cytosol]
   Genes: PI4K2A

252. (No4) (HMR_6546No4)
   pmet_HMR_6546 [cytosol] + 0.00010028 prot_P42356 [extracellular] → 1-phosphatidyl-1D-myo-inositol-4-phosphate [cytosol] + ADP [cytosol] + H+ [cytosol]
   Genes: PI4KA

253. (No2) (HMR_6543No2)
   pmet_HMR_6543 [cytosol] + 2.8607e-07 prot_Q13496 [extracellular] → PI pool [cytosol] + Pi [cytosol]
   Genes: MTM1

254. (arm) (arm_HMR_6580)
   ATP + PI pool → pmet_HMR_6580  (Golgi apparatus)
   Genes: PIP5K1B or PIP5K1A or PIP5K1C

255. (No1) (HMR_6580No1)
   0.00060106 prot_O14986 [extracellular] + pmet_HMR_6580 [Golgi apparatus] → 1-phosphatidyl-1D-myo-inositol-5-phosphate [Golgi apparatus] + ADP [Golgi apparatus] + H+ [Golgi apparatus]
   Genes: PIP5K1B

256. (No1) (HMR_6584No1)
   1-phosphatidyl-1D-myo-inositol-5-phosphate [Golgi apparatus] + H2O [Golgi apparatus] + 1.0767e-06 prot_P60484 [extracellular] → PI pool [Golgi apparatus] + Pi [Golgi apparatus]
   Genes: PTEN

257. (No2) (HMR_6580No2)
   0.00060106 prot_Q99755 [extracellular] + pmet_HMR_6580 [Golgi apparatus] → 1-phosphatidyl-1D-myo-inositol-5-phosphate [Golgi apparatus] + ADP [Golgi apparatus] + H+ [Golgi apparatus]
   Genes: PIP5K1A

258. (No3) (HMR_6580No3)
   0.00060106 prot_O60331 [extracellular] + pmet_HMR_6580 [Golgi apparatus] → 1-phosphatidyl-1D-myo-inositol-5-phosphate [Golgi apparatus] + ADP [Golgi apparatus] + H+ [Golgi apparatus]
   Genes: PIP5K1C

259. (arm) (arm_HMR_6581)
   ATP + PI pool → pmet_HMR_6581  (endoplasmic reticulum)
   Genes: PIP5K1B or PIP5K1A or PIP5K1C

260. (No1) (HMR_6581No1)
   0.00060106 prot_O14986 [extracellular] + pmet_HMR_6581 [endoplasmic reticulum] → 1-phosphatidyl-1D-myo-inositol-5-phosphate [endoplasmic reticulum] + ADP [endoplasmic reticulum] + H+ [endoplasmic reticulum]
   Genes: PIP5K1B

261. (No1) (HMR_6585No1)
   1-phosphatidyl-1D-myo-inositol-5-phosphate [endoplasmic reticulum] + H2O [endoplasmic reticulum] + 1.0767e-06 prot_P60484 [extracellular] → PI pool [endoplasmic reticulum] + Pi [endoplasmic reticulum]
   Genes: PTEN

262. (No2) (HMR_6581No2)
   0.00060106 prot_Q99755 [extracellular] + pmet_HMR_6581 [endoplasmic reticulum] → 1-phosphatidyl-1D-myo-inositol-5-phosphate [endoplasmic reticulum] + ADP [endoplasmic reticulum] + H+ [endoplasmic reticulum]
   Genes: PIP5K1A

263. (No3) (HMR_6581No3)
   0.00060106 prot_O60331 [extracellular] + pmet_HMR_6581 [endoplasmic reticulum] → 1-phosphatidyl-1D-myo-inositol-5-phosphate [endoplasmic reticulum] + ADP [endoplasmic reticulum] + H+ [endoplasmic reticulum]
   Genes: PIP5K1C

264. (No1) (HMR_8799No1)
   1D-myo-inositol-1,3,4,5-tetrakisphosphate [nucleus] + ATP [nucleus] + 0.00014119 prot_Q8NFU5 [extracellular] → 1D-myo-inositol-1,3,4,5,6-pentakisphosphate [nucleus] + ADP [nucleus] + H+ [nucleus]
   Genes: IPMK

265. (No1) (HMR_8803No1)
   1D-myo-inositol-1,4,5,6-tetrakisphosphate [nucleus] + ATP [nucleus] + 0.00014119 prot_Q8NFU5 [extracellular] → 1D-myo-inositol-1,3,4,5,6-pentakisphosphate [nucleus] + ADP [nucleus] + H+ [nucleus]
   Genes: IPMK

266. (No1) (HMR_8804No1)
   ATP [nucleus] + D-myo-inositol-1,4,5-trisphosphate [nucleus] + 0.00014119 prot_Q8NFU5 [extracellular] → 1D-myo-inositol-1,4,5,6-tetrakisphosphate [nucleus] + ADP [nucleus] + H+ [nucleus]
   Genes: IPMK

267. (No1) (HMR_8805No1)
   ATP [nucleus] + D-myo-inositol-1,4,5-trisphosphate [nucleus] + 0.00014119 prot_Q8NFU5 [extracellular] → 1D-myo-inositol-1,3,4,5-tetrakisphosphate [nucleus] + ADP [nucleus] + H+ [nucleus]
   Genes: IPMK

268. (No1) (HMR_8807No1)
   H2O [nucleus] + phosphatidylinositol-3,4,5-trisphosphate [nucleus] + 1.0767e-06 prot_P60484 [extracellular] → phosphatidylinositol-4,5-bisphosphate [nucleus] + Pi [nucleus]
   Genes: PTEN

269. (arm) (arm_HMR_8816)
   ATP + phosphatidylinositol-4,5-bisphosphate → pmet_HMR_8816  (nucleus)
   Genes: PIK3CB or PIK3CA

270. (No1) (HMR_8816No1)
   7.7809e-07 prot_P42338 [extracellular] + pmet_HMR_8816 [nucleus] → ADP [nucleus] + H+ [nucleus] + phosphatidylinositol-3,4,5-trisphosphate [nucleus]
   Genes: PIK3CB

271. (arm) (arm_HMR_8808)
   H2O + phosphatidylinositol-3,4,5-trisphosphate → pmet_HMR_8808  (nucleus)
   Genes: INPPL1 or INPP5D

272. (No1) (HMR_8808No1)
   2.8607e-07 prot_O15357 [extracellular] + pmet_HMR_8808 [nucleus] → 1-phosphatidyl-1D-myo-inositol-3,4-bisphosphate [nucleus] + Pi [nucleus]
   Genes: INPPL1

273. (No1) (HMR_8809No1)
   1-phosphatidyl-1D-myo-inositol-3,4-bisphosphate [nucleus] + H2O [nucleus] + 2.8607e-07 prot_Q13496 [extracellular] → 1-phosphatidyl-1D-myo-inositol-4-phosphate [nucleus] + Pi [nucleus]
   Genes: MTM1

274. (No1) (HMR_8819No1)
   1-phosphatidyl-1D-myo-inositol-4-phosphate [nucleus] + ATP [nucleus] + 7.7809e-07 prot_O00443 [extracellular] + 7.7809e-07 prot_O00750 [extracellular] → 1-phosphatidyl-1D-myo-inositol-3,4-bisphosphate [nucleus] + ADP [nucleus] + H+ [nucleus]
   Genes: PIK3C2A and PIK3C2B

275. (arm) (arm_HMR_8810)
   1-phosphatidyl-1D-myo-inositol-3,4-bisphosphate + H2O → pmet_HMR_8810  (nucleus)
   Genes: INPP4A or INPP4B

276. (No1) (HMR_8810No1)
   2.8607e-07 prot_Q96PE3 [extracellular] + pmet_HMR_8810 [nucleus] → 1-phosphatidyl-1D-myo-inositol-3-phosphate [nucleus] + Pi [nucleus]
   Genes: INPP4A

277. (No1) (HMR_8812No1)
   1-phosphatidyl-1D-myo-inositol-3-phosphate [nucleus] + H2O [nucleus] + 2.8607e-07 prot_Q13496 [extracellular] → PI pool [nucleus] + Pi [nucleus]
   Genes: MTM1

278. (No1) (HMR_8829No1)
   ATP [nucleus] + PI pool [nucleus] + 0.015035 prot_Q8NEB9 [extracellular] → 1-phosphatidyl-1D-myo-inositol-3-phosphate [nucleus] + ADP [nucleus] + H+ [nucleus]
   Genes: PIK3C3

279. (arm) (arm_HMR_8814)
   1-phosphatidyl-1D-myo-inositol-3-phosphate + ATP → pmet_HMR_8814  (nucleus)
   Genes: PIP5K1B or PIP5K1A or PIP5K1C

280. (No1) (HMR_8814No1)
   0.00060106 prot_O14986 [extracellular] + pmet_HMR_8814 [nucleus] → 1-phosphatidyl-1D-myo-inositol-3,4-bisphosphate [nucleus] + ADP [nucleus] + H+ [nucleus]
   Genes: PIP5K1B

281. (arm) (arm_HMR_8811)
   1-phosphatidyl-1D-myo-inositol-3,4-bisphosphate + ATP → pmet_HMR_8811  (nucleus)
   Genes: PIP5K1B or PIP5K1A or PIP5K1C

282. (No1) (HMR_8811No1)
   0.00060106 prot_O14986 [extracellular] + pmet_HMR_8811 [nucleus] → ADP [nucleus] + H+ [nucleus] + phosphatidylinositol-3,4,5-trisphosphate [nucleus]
   Genes: PIP5K1B

283. (No2) (HMR_8811No2)
   0.00060106 prot_Q99755 [extracellular] + pmet_HMR_8811 [nucleus] → ADP [nucleus] + H+ [nucleus] + phosphatidylinositol-3,4,5-trisphosphate [nucleus]
   Genes: PIP5K1A

284. (No3) (HMR_8811No3)
   0.00060106 prot_O60331 [extracellular] + pmet_HMR_8811 [nucleus] → ADP [nucleus] + H+ [nucleus] + phosphatidylinositol-3,4,5-trisphosphate [nucleus]
   Genes: PIP5K1C

285. (No2) (HMR_8814No2)
   0.00060106 prot_Q99755 [extracellular] + pmet_HMR_8814 [nucleus] → 1-phosphatidyl-1D-myo-inositol-3,4-bisphosphate [nucleus] + ADP [nucleus] + H+ [nucleus]
   Genes: PIP5K1A

286. (No3) (HMR_8814No3)
   0.00060106 prot_O60331 [extracellular] + pmet_HMR_8814 [nucleus] → 1-phosphatidyl-1D-myo-inositol-3,4-bisphosphate [nucleus] + ADP [nucleus] + H+ [nucleus]
   Genes: PIP5K1C

287. (arm) (arm_HMR_8830)
   ATP + PI pool → pmet_HMR_8830  (nucleus)
   Genes: PI4K2B or PI4KB or PI4K2A or PI4KA

288. (No1) (HMR_8830No1)
   0.00010028 prot_Q8TCG2 [extracellular] + pmet_HMR_8830 [nucleus] → 1-phosphatidyl-1D-myo-inositol-4-phosphate [nucleus] + ADP [nucleus] + H+ [nucleus]
   Genes: PI4K2B

289. (arm) (arm_HMR_8821)
   1-phosphatidyl-1D-myo-inositol-4-phosphate + ATP → pmet_HMR_8821  (nucleus)
   Genes: PIP5K1B or PIP5K1A or PIP5K1C

290. (No1) (HMR_8821No1)
   0.00060106 prot_O14986 [extracellular] + pmet_HMR_8821 [nucleus] → ADP [nucleus] + H+ [nucleus] + phosphatidylinositol-4,5-bisphosphate [nucleus]
   Genes: PIP5K1B

291. (arm) (arm_HMR_8817)
   H2O + phosphatidylinositol-4,5-bisphosphate → pmet_HMR_8817  (nucleus)
   Genes: SYNJ2 or OCRL or INPP5E or SYNJ1 or INPP5B

292. (No1) (HMR_8817No1)
   0.00012816 prot_O15056 [extracellular] + pmet_HMR_8817 [nucleus] → 1-phosphatidyl-1D-myo-inositol-4-phosphate [nucleus] + Pi [nucleus]
   Genes: SYNJ2

293. (No1) (HMR_8823No1)
   1-phosphatidyl-1D-myo-inositol-4-phosphate [nucleus] + H2O [nucleus] + 3.2051e-07 prot_Q9NQ66 [extracellular] → 1D-myo-inositol-1,4-bisphosphate [nucleus] + H+ [nucleus] + 1,2-diacylglycerol-LD-PI pool [nucleus]
   Genes: ENSG00000182621

294. (No2) (HMR_8817No2)
   0.00012816 prot_Q01968 [extracellular] + pmet_HMR_8817 [nucleus] → 1-phosphatidyl-1D-myo-inositol-4-phosphate [nucleus] + Pi [nucleus]
   Genes: OCRL

295. (No3) (HMR_8817No3)
   0.00012816 prot_Q9NRR6 [extracellular] + pmet_HMR_8817 [nucleus] → 1-phosphatidyl-1D-myo-inositol-4-phosphate [nucleus] + Pi [nucleus]
   Genes: INPP5E

296. (No4) (HMR_8817No4)
   0.00012816 prot_O43426 [extracellular] + pmet_HMR_8817 [nucleus] → 1-phosphatidyl-1D-myo-inositol-4-phosphate [nucleus] + Pi [nucleus]
   Genes: SYNJ1

297. (No5) (HMR_8817No5)
   0.00012816 prot_P32019 [extracellular] + pmet_HMR_8817 [nucleus] → 1-phosphatidyl-1D-myo-inositol-4-phosphate [nucleus] + Pi [nucleus]
   Genes: INPP5B

298. (arm) (arm_HMR_8818)
   H2O + phosphatidylinositol-4,5-bisphosphate → pmet_HMR_8818  (nucleus)
   Genes: PLCB4 or PLCD4 or PLCG1 or PLCE1 or PLCB3 or PLCD3 or ENSG00000182621 or PLCD1

299. (No1) (HMR_8818No1)
   3.2051e-07 prot_Q15147 [extracellular] + pmet_HMR_8818 [nucleus] → D-myo-inositol-1,4,5-trisphosphate [nucleus] + H+ [nucleus] + 1,2-diacylglycerol-LD-PI pool [nucleus]
   Genes: PLCB4

300. (No2) (HMR_8818No2)
   3.2051e-07 prot_Q9BRC7 [extracellular] + pmet_HMR_8818 [nucleus] → D-myo-inositol-1,4,5-trisphosphate [nucleus] + H+ [nucleus] + 1,2-diacylglycerol-LD-PI pool [nucleus]
   Genes: PLCD4

301. (No3) (HMR_8818No3)
   3.2051e-07 prot_P19174 [extracellular] + pmet_HMR_8818 [nucleus] → D-myo-inositol-1,4,5-trisphosphate [nucleus] + H+ [nucleus] + 1,2-diacylglycerol-LD-PI pool [nucleus]
   Genes: PLCG1

302. (No4) (HMR_8818No4)
   3.2051e-07 prot_Q9P212 [extracellular] + pmet_HMR_8818 [nucleus] → D-myo-inositol-1,4,5-trisphosphate [nucleus] + H+ [nucleus] + 1,2-diacylglycerol-LD-PI pool [nucleus]
   Genes: PLCE1

303. (No5) (HMR_8818No5)
   3.2051e-07 prot_Q01970 [extracellular] + pmet_HMR_8818 [nucleus] → D-myo-inositol-1,4,5-trisphosphate [nucleus] + H+ [nucleus] + 1,2-diacylglycerol-LD-PI pool [nucleus]
   Genes: PLCB3

304. (No6) (HMR_8818No6)
   3.2051e-07 prot_Q8N3E9 [extracellular] + pmet_HMR_8818 [nucleus] → D-myo-inositol-1,4,5-trisphosphate [nucleus] + H+ [nucleus] + 1,2-diacylglycerol-LD-PI pool [nucleus]
   Genes: PLCD3

305. (No7) (HMR_8818No7)
   3.2051e-07 prot_Q9NQ66 [extracellular] + pmet_HMR_8818 [nucleus] → D-myo-inositol-1,4,5-trisphosphate [nucleus] + H+ [nucleus] + 1,2-diacylglycerol-LD-PI pool [nucleus]
   Genes: ENSG00000182621

306. (No8) (HMR_8818No8)
   3.2051e-07 prot_P51178 [extracellular] + pmet_HMR_8818 [nucleus] → D-myo-inositol-1,4,5-trisphosphate [nucleus] + H+ [nucleus] + 1,2-diacylglycerol-LD-PI pool [nucleus]
   Genes: PLCD1

307. (No2) (HMR_8821No2)
   0.00060106 prot_Q99755 [extracellular] + pmet_HMR_8821 [nucleus] → ADP [nucleus] + H+ [nucleus] + phosphatidylinositol-4,5-bisphosphate [nucleus]
   Genes: PIP5K1A

308. (No3) (HMR_8821No3)
   0.00060106 prot_O60331 [extracellular] + pmet_HMR_8821 [nucleus] → ADP [nucleus] + H+ [nucleus] + phosphatidylinositol-4,5-bisphosphate [nucleus]
   Genes: PIP5K1C

309. (No2) (HMR_8830No2)
   0.00010028 prot_Q9UBF8 [extracellular] + pmet_HMR_8830 [nucleus] → 1-phosphatidyl-1D-myo-inositol-4-phosphate [nucleus] + ADP [nucleus] + H+ [nucleus]
   Genes: PI4KB

310. (No3) (HMR_8830No3)
   0.00010028 prot_Q9BTU6 [extracellular] + pmet_HMR_8830 [nucleus] → 1-phosphatidyl-1D-myo-inositol-4-phosphate [nucleus] + ADP [nucleus] + H+ [nucleus]
   Genes: PI4K2A

311. (No4) (HMR_8830No4)
   0.00010028 prot_P42356 [extracellular] + pmet_HMR_8830 [nucleus] → 1-phosphatidyl-1D-myo-inositol-4-phosphate [nucleus] + ADP [nucleus] + H+ [nucleus]
   Genes: PI4KA

312. (arm) (arm_HMR_8831)
   ATP + PI pool → pmet_HMR_8831  (nucleus)
   Genes: PIP5K1B or PIP5K1A or PIP5K1C

313. (No1) (HMR_8831No1)
   0.00060106 prot_O14986 [extracellular] + pmet_HMR_8831 [nucleus] → 1-phosphatidyl-1D-myo-inositol-5-phosphate [nucleus] + ADP [nucleus] + H+ [nucleus]
   Genes: PIP5K1B

314. (arm) (arm_HMR_8826)
   1-phosphatidyl-1D-myo-inositol-5-phosphate + ATP → pmet_HMR_8826  (nucleus)
   Genes: PIP4K2A or PIP4K2C or PIP4K2B

315. (No1) (HMR_8826No1)
   0.026455 prot_P48426 [extracellular] + pmet_HMR_8826 [nucleus] → ADP [nucleus] + H+ [nucleus] + phosphatidylinositol-4,5-bisphosphate [nucleus]
   Genes: PIP4K2A

316. (No2) (HMR_8826No2)
   0.026455 prot_Q8TBX8 [extracellular] + pmet_HMR_8826 [nucleus] → ADP [nucleus] + H+ [nucleus] + phosphatidylinositol-4,5-bisphosphate [nucleus]
   Genes: PIP4K2C

317. (No3) (HMR_8826No3)
   0.026455 prot_P78356 [extracellular] + pmet_HMR_8826 [nucleus] → ADP [nucleus] + H+ [nucleus] + phosphatidylinositol-4,5-bisphosphate [nucleus]
   Genes: PIP4K2B

318. (No2) (HMR_8831No2)
   0.00060106 prot_Q99755 [extracellular] + pmet_HMR_8831 [nucleus] → 1-phosphatidyl-1D-myo-inositol-5-phosphate [nucleus] + ADP [nucleus] + H+ [nucleus]
   Genes: PIP5K1A

319. (No3) (HMR_8831No3)
   0.00060106 prot_O60331 [extracellular] + pmet_HMR_8831 [nucleus] → 1-phosphatidyl-1D-myo-inositol-5-phosphate [nucleus] + ADP [nucleus] + H+ [nucleus]
   Genes: PIP5K1C

320. (No1) (HMR_8833No1)
   H2O [nucleus] + PI pool [nucleus] + 3.2051e-07 prot_Q9NQ66 [extracellular] → H+ [nucleus] + inositol-1-phosphate [nucleus] + 1,2-diacylglycerol-LD-PI pool [nucleus]
   Genes: ENSG00000182621

321. (No2) (HMR_8810No2)
   2.8607e-07 prot_O15327 [extracellular] + pmet_HMR_8810 [nucleus] → 1-phosphatidyl-1D-myo-inositol-3-phosphate [nucleus] + Pi [nucleus]
   Genes: INPP4B

322. (No2) (HMR_8808No2)
   2.8607e-07 prot_Q92835 [extracellular] + pmet_HMR_8808 [nucleus] → 1-phosphatidyl-1D-myo-inositol-3,4-bisphosphate [nucleus] + Pi [nucleus]
   Genes: INPP5D

323. (No2) (HMR_8816No2)
   1.7361 prot_P42336 [extracellular] + pmet_HMR_8816 [nucleus] → ADP [nucleus] + H+ [nucleus] + phosphatidylinositol-3,4,5-trisphosphate [nucleus]
   Genes: PIK3CA